Nitrotoluene degradation in Providencia rettgeri 2 (metagenomic species pangenome msp_0082c)
Subsystem of Gut microbiome atlas model msp_0082c, a genome-scale metabolic model of Providencia rettgeri 2 (metagenomic species pangenome msp_0082c). It holds 3 reactions.
The model file names no subsystems; reactions are grouped by the subsystem or pathway that their identifiers have in BiGG, VMH, KEGG or MetaCyc, so a group may be only a fragment of its pathway.

1. rxn07804, EC 1.-.-.-
   2 NADPH + 2 H+ + Trinitrotoluene → H2O + 2 NADP + 4-Hydroxylamino-2,6-dinitrotoluene  (cytosol)

2. rxn07807, EC 1.-.-.-
   2 NADH + 2 H+ + Trinitrotoluene → H2O + 2 NAD + 4-Hydroxylamino-2,6-dinitrotoluene  (cytosol)

3. rxn07832, EC 1.-.-.-
   2 NADH + 2 H+ + Trinitrotoluene ⇌ H2O + 2 NAD + 2-Hydroxylamino-4,6-dinitrotoluene  (cytosol)